GCF_000011065.1-checkpoint (canc1993/cheshire-gapfilling): Starch and sucrose metabolism
Organism: an organism or community that the file does not name
4 reactions and 4 genes.
The model file names no subsystems; reactions are grouped by the subsystem or pathway that their identifiers have in BiGG, VMH, KEGG or MetaCyc, so a group may be only a fragment of its pathway.

- H2O + Cellobiose => 2 D-Glucose in the cytosol. Beta-glucosidase (EC 3.2.1.74), encoded by G_NP_812226_1 or NP_813625.1.
- ATP + H2O + Cellobiose => ADP + D-Glucose 6-phosphate + D-Glucose + H+ in the cytosol. Beta-glucoside kinase, encoded by NP_811406.1.
- H2O + Maltose 6'-phosphate => D-Glucose 6-phosphate + D-Glucose in the cytosol. Maltose 6  phosphate glucosidase (EC 3.2.1.122), no gene assigned.
- H2O + Maltose => 2 D-Glucose in the cytosol. Alpha glucosidase (EC 3.2.1.20), encoded by NP_812615.1.